Path2Models BMID000000142651: Terpenoid backbone biosynthesis
Organism: Morganella morganii subsp. morganii KT
16 reactions and 12 genes.
The model assigns no subsystems; reactions are grouped by the KEGG pathway of their KEGG reaction, so a group may be only a fragment of its pathway. Arrows are two-way because the pipeline did not curate directions.

1. Acetyl-CoA:acetyl-CoA C-acetyltransferase (MNXR341_i), EC 2.3.1.16, 2.3.1.9
   CoA + acetoacetyl-CoA(4-) ⇌ 2 acetyl-CoA(4-)  (intracellular)
   Genes: MU9_369

2. 1-Deoxy-D-xylulose-5-phosphate pyruvate-lyase (carboxylating) (MNXR1819_i), EC 2.2.1.7
   H(+) + pyruvate + D-glyceraldehyde 3-phosphate ⇌ CO(2) + 1-deoxy-D-xylulose 5-phosphate(2-)  (intracellular)
   Genes: MU9_3261

3. 1-Deoxy-D-xylulose-5-phosphate isomeroreductase (MNXR1818_i), EC 1.1.1.267
   H(+) + NADPH + 1-deoxy-D-xylulose 5-phosphate(2-) ⇌ 2-C-methyl-D-erythritol 4-phosphate(2-) + NADP(+)  (intracellular)
   Genes: MU9_938

4. CTP: 2-C-Methyl-D-erythritol 4-phosphate cytidylyltransferase (MNXR3483_i), EC 2.7.7.60
   H(+) + diphosphate(3-) + 4-CDP-2-C-methyl-D-erythritol(2-) ⇌ H(+) + 2-C-methyl-D-erythritol 4-phosphate(2-) + CTP(3-)  (intracellular)
   Genes: MU9_969

5. dimethyallyl diphosphate:NADP+ oxidoreductase (MNXR57608_i), EC 1.17.1.2
   Dimethylallyl diphosphate + H2O + NADP(+) ⇌ H(+) + NADPH + 1-hydroxy-2-methyl-2-(E)-butenyl 4-diphosphate  (intracellular)
   Genes: MU9_854

6. (E)-4-hydroxy-3-methylbut-2-en-1-yl-diphosphate:oxidized ferredoxin oxidoreductase (hydrating) (MNXR57061_i), EC 1.17.7.1
   H(+) + 2-C-methyl-D-erythritol 2,4-cyclic diphosphate(2-) + 2 reduced ferredoxin ⇌ 2 oxidized ferredoxin + H2O + 1-hydroxy-2-methyl-2-(E)-butenyl 4-diphosphate  (intracellular)
   Genes: MU9_1713

7. R08210 (MNXR55241_i), EC 1.17.1.2
   Dimethylallyl diphosphate + H2O + NAD(+) ⇌ H(+) + NADH(2-) + 1-hydroxy-2-methyl-2-(E)-butenyl 4-diphosphate  (intracellular)
   Genes: MU9_854

8. isopentenyl-diphosphate:NAD(P)+ oxidoreductase (MNXR57060_i), EC 1.17.1.2
   H2O + NADP(+) + Isopentenyl diphosphate ⇌ H(+) + NADPH + 1-hydroxy-2-methyl-2-(E)-butenyl 4-diphosphate  (intracellular)
   Genes: MU9_854

9. isopentenyl-diphosphate:NAD+ oxidoreductase (MNXR55660_i), EC 1.17.1.2
   H2O + NAD(+) + Isopentenyl diphosphate ⇌ H(+) + NADH(2-) + 1-hydroxy-2-methyl-2-(E)-butenyl 4-diphosphate  (intracellular)
   Genes: MU9_854

10. ATP:4-(Cytidine 5'-diphospho)-2-C-methyl-D-erythritol 2-phosphotransferase (MNXR1102_i), EC 2.7.1.148
   H(+) + 4-CDP-2-C-methyl-D-erythritol 2-phosphate + ADP ⇌ 4-CDP-2-C-methyl-D-erythritol(2-) + ATP  (intracellular)
   Genes: MU9_1988

11. 2-Phospho-4-(cytidine 5'-diphospho)-2-C-methyl-D-erythritol CMP-lyase (cyclizing) (MNXR3474_i), EC 4.6.1.12
   4-CDP-2-C-methyl-D-erythritol 2-phosphate ⇌ 2-C-methyl-D-erythritol 2,4-cyclic diphosphate(2-) + CMP  (intracellular)
   Genes: MU9_970

12. Isopentenyl-diphosphate delta3-delta2-isomerase (MNXR55657_i), EC 5.3.3.2
   Dimethylallyl diphosphate ⇌ Isopentenyl diphosphate  (intracellular)
   Genes: MU9_649

13. GPPSYN-RXN (MNXR55238_i), EC 2.5.1.1, 2.5.1.10, 2.5.1.29
   Dimethylallyl diphosphate + Isopentenyl diphosphate ⇌ Geranyl diphosphate + diphosphate(3-)  (intracellular)
   Genes: MU9_3260

14. Geranyl-diphosphate:isopentenyl-diphosphate geranyltrans-transferase (MNXR55607_i), EC 2.5.1.1, 2.5.1.10, 2.5.1.29
   Geranyl diphosphate + Isopentenyl diphosphate ⇌ diphosphate(3-) + Farnesyl diphosphate  (intracellular)
   Genes: MU9_3260

15. (2E,6E)-farnesyl-diphosphate:isopentenyl-diphosphate cistransferase (adding 8 isopentenyl units) (MNXR55990_i), EC 2.5.1.31
   Farnesyl diphosphate + 8 Isopentenyl diphosphate ⇌ 8 diphosphate(3-) + Undecaprenyl diphosphate  (intracellular)
   Genes: MU9_939

16. (2E,6E)-farnesyl-diphosphate:isopentenyl-diphosphate farnesyltranstransferase (adding 5 isopentenyl units) (MNXR55805_i), EC 2.5.1.90
   Farnesyl diphosphate + 5 Isopentenyl diphosphate ⇌ 5 diphosphate(3-) + all-trans-Octaprenyl diphosphate  (intracellular)
   Genes: MU9_188

Genes: MU9_369, MU9_3261, MU9_938, MU9_969, MU9_1988, MU9_970, MU9_1713, MU9_854, MU9_649, MU9_3260, MU9_939, MU9_188